A KEGG organism pathway
Organism: Francisella tularensis subsp. tularensis TI0902 (Prokaryotes > Bacteria > other Gammaproteobacteria > Francisella) (part 1 of 2)
The steps and any description are KEGG's general ones. This genome's genes are matched to them by orthology.

Reaction sequence 1:
Step 1: Phosphoenolpyruvate + D-Erythrose 4-phosphate <=> 2-Dehydro-3-deoxy-D-arabino-heptonate 7-phosphate. Phosphoenolpyruvate + D-Erythrose 4-phosphate + H2O <=> 2-Dehydro-3-deoxy-D-arabino-heptonate 7-phosphate + Orthophosphate (R01826, EC 2.5.1.54). Catalysed by 3-deoxy-7-phosphoheptulonate synthase: aroG (FTV_0918).
Step 2: 2-Dehydro-3-deoxy-D-arabino-heptonate 7-phosphate <=> 3-Dehydroquinate. 2-Dehydro-3-deoxy-D-arabino-heptonate 7-phosphate <=> 3-Dehydroquinate + Orthophosphate (R03083, EC 4.2.3.4). Catalysed by 3-dehydroquinate synthase: aroB (FTV_1103).
Step 3: 3-Dehydroquinate <=> 3-Dehydroshikimate. 3-Dehydroquinate <=> 3-Dehydroshikimate + H2O (R03084, EC 4.2.1.10). Catalysed by 3-dehydroquinate dehydratase II: aroD (FTV_0438).
Step 4: 3-Dehydroshikimate <=> Shikimate. Shikimate + NADP+ <=> 3-Dehydroshikimate + NADPH + H+ (R02413, EC 1.1.1.25). Catalysed by shikimate dehydrogenase: aroE1 (FTV_0222).
Step 5: Shikimate <=> Shikimate 3-phosphate. ATP + Shikimate <=> ADP + Shikimate 3-phosphate (R02412, EC 2.7.1.71). Catalysed by shikimate kinase: aroK (FTV_1104).
Step 6: Shikimate 3-phosphate <=> 5-O-(1-Carboxyvinyl)-3-phosphoshikimate. Phosphoenolpyruvate + Shikimate 3-phosphate <=> Orthophosphate + 5-O-(1-Carboxyvinyl)-3-phosphoshikimate (R03460, EC 2.5.1.19). Catalysed by 3-phosphoshikimate 1-carboxyvinyltransferase: aroA (FTV_0548).
Step 7: 5-O-(1-Carboxyvinyl)-3-phosphoshikimate <=> Chorismate. 5-O-(1-Carboxyvinyl)-3-phosphoshikimate <=> Chorismate + Orthophosphate (R01714, EC 4.2.3.5). Catalysed by chorismate synthase: aroC (FTV_0831).

Reaction sequence 2 (genes listed for only part of it):
Step 1: L-Glutamate <=> L-Glutamyl-tRNA(Glu). tRNA(Glu) + L-Glutamate + ATP <=> L-Glutamyl-tRNA(Glu) + Diphosphate + AMP (R05578, EC 6.1.1.17). Catalysed by glutamyl-tRNA synthetase: gltX (FTV_0286).
Step 2: L-Glutamyl-tRNA(Glu) <=> (S)-4-Amino-5-oxopentanoate. L-Glutamyl-tRNA(Glu) + NADPH + H+ <=> (S)-4-Amino-5-oxopentanoate + tRNA(Glu) + NADP+ (R04109, EC 1.2.1.70). Catalysed by glutamyl-tRNA reductase: hemA (FTV_0157).
Step 3: (S)-4-Amino-5-oxopentanoate <=> 5-Aminolevulinate. 5-Aminolevulinate <=> (S)-4-Amino-5-oxopentanoate (R02272, EC 5.4.3.8). Catalysed by glutamate-1-semialdehyde 2,1-aminomutase: hemL (FTV_0881).
Step 4: 5-Aminolevulinate <=> Porphobilinogen. 2 5-Aminolevulinate <=> Porphobilinogen + 2 H2O (R00036, EC 4.2.1.24). Catalysed by porphobilinogen synthase: hemB (FTV_0429).
Step 5: Porphobilinogen <=> Hydroxymethylbilane. 4 Porphobilinogen + H2O <=> Hydroxymethylbilane + 4 Ammonia (R00084, EC 2.5.1.61). Catalysed by hydroxymethylbilane synthase: hemC (FTV_0241).
Step 6: Hydroxymethylbilane <=> Uroporphyrinogen III. Hydroxymethylbilane <=> Uroporphyrinogen III + H2O (R03165, EC 4.2.1.75). Catalysed by uroporphyrinogen-III synthase: hemD (FTV_1346).
Step 7: Uroporphyrinogen III <=> Coproporphyrinogen III. Uroporphyrinogen III <=> Coproporphyrinogen III + 4 CO2 (R03197, EC 4.1.1.37). Catalysed by uroporphyrinogen decarboxylase: hemE (FTV_0043).
Step 8: Coproporphyrinogen III <=> Protoporphyrinogen IX. Coproporphyrinogen III + Oxygen <=> Protoporphyrinogen IX + 2 CO2 + 2 H2O (R03220, EC 1.3.3.3). Catalysed by coproporphyrinogen III oxidase: hemF (FTV_1017).
Step 9: Protoporphyrinogen IX => Protoporphyrin. Reaction R03222 or R09489 or R12605. No gene is listed for this step.
Step 10: Protoporphyrin <=> Heme. Protoporphyrin + Fe2+ <=> Heme + 2 H+ (R00310, EC 4.98.1.1). Catalysed by protoporphyrin/coproporphyrin ferrochelatase: hemH (FTV_1088).

Reaction sequence 3 (genes listed for only part of it):
Step 1: GTP <=> 2,5-Diamino-6-(5-phospho-D-ribosylamino)pyrimidin-4(3H)-one. GTP + 4 H2O <=> Formate + 2,5-Diamino-6-(5-phospho-D-ribosylamino)pyrimidin-4(3H)-one + 2 Orthophosphate (R00425, EC 3.5.4.25). Catalysed by 3,4-dihydroxy 2-butanone 4-phosphate synthase / GTP cyclohydrolase II: ribA (FTV_1592).
Step 2: 2,5-Diamino-6-(5-phospho-D-ribosylamino)pyrimidin-4(3H)-one <=> 5-Amino-6-(5'-phosphoribosylamino)uracil. 2,5-Diamino-6-(5-phospho-D-ribosylamino)pyrimidin-4(3H)-one + H2O <=> 5-Amino-6-(5'-phosphoribosylamino)uracil + Ammonia (R03459, EC 3.5.4.26). Catalysed by diaminohydroxyphosphoribosylaminopyrimidine deaminase / 5-amino-6-(5-phosphoribosylamino)uracil reductase: ribD (FTV_1590).
Step 3: 5-Amino-6-(5'-phosphoribosylamino)uracil <=> 5-Amino-6-(5'-phospho-D-ribitylamino)uracil. 5-Amino-6-(5'-phospho-D-ribitylamino)uracil + NADP+ <=> 5-Amino-6-(5'-phosphoribosylamino)uracil + NADPH + H+ (R03458, EC 1.1.1.193). Catalysed by diaminohydroxyphosphoribosylaminopyrimidine deaminase / 5-amino-6-(5-phosphoribosylamino)uracil reductase: ribD.
Step 4: 5-Amino-6-(5'-phospho-D-ribitylamino)uracil <=> 5-Amino-6-(1-D-ribitylamino)uracil. Reaction R07280. No gene is listed for this step.
Step 5: New starting compound: D-Ribulose 5-phosphate <=> L-3,4-Dihydroxybutan-2-one 4-phosphate. D-Ribulose 5-phosphate <=> L-3,4-Dihydroxybutan-2-one 4-phosphate + Formate (R07281, EC 4.1.99.12). Catalysed by 3,4-dihydroxy 2-butanone 4-phosphate synthase / GTP cyclohydrolase II: ribA.
Step 6: 5-Amino-6-(1-D-ribitylamino)uracil + L-3,4-Dihydroxybutan-2-one 4-phosphate <=> 6,7-Dimethyl-8-(D-ribityl)lumazine. 5-Amino-6-(1-D-ribitylamino)uracil + L-3,4-Dihydroxybutan-2-one 4-phosphate <=> 6,7-Dimethyl-8-(D-ribityl)lumazine + 2 H2O + Orthophosphate (R04457, EC 2.5.1.78). Catalysed by 6,7-dimethyl-8-ribityllumazine synthase: ribH (FTV_1593).
Step 7: 6,7-Dimethyl-8-(D-ribityl)lumazine <=> Riboflavin. 2 6,7-Dimethyl-8-(D-ribityl)lumazine <=> Riboflavin + 5-Amino-6-(1-D-ribitylamino)uracil (R00066, EC 2.5.1.9). Catalysed by riboflavin synthase: ribB (FTV_1591).
Step 8: Riboflavin <=> FMN. ATP + Riboflavin <=> ADP + FMN (R00549, EC 2.7.1.26). Catalysed by riboflavin kinase / FMN adenylyltransferase: ribF (FTV_0871).
Step 9: FMN <=> FAD. ATP + FMN <=> Diphosphate + FAD (R00161, EC 2.7.7.2). Catalysed by riboflavin kinase / FMN adenylyltransferase: ribF.

Reaction sequence 4 (genes listed for only part of it):
Step 1: Chorismate <=> 4-Hydroxybenzoate. 4-Hydroxybenzoate + Pyruvate <=> Chorismate (R01302, EC 4.1.3.40). Catalysed by chorismate lyase: FTV_0811.
Step 2: 4-Hydroxybenzoate + all-trans-Polyprenyl diphosphate <=> 4-Hydroxy-3-polyprenylbenzoate. all-trans-Polyprenyl diphosphate + 4-Hydroxybenzoate <=> 4-Hydroxy-3-polyprenylbenzoate + Diphosphate (R05000, EC 2.5.1.39). Catalysed by 4-hydroxybenzoate polyprenyltransferase: ubiA (FTV_0810).
Step 3: 4-Hydroxy-3-polyprenylbenzoate <=> 2-Polyprenylphenol. Reaction R04985. No gene is listed for this step.
Step 4: 2-Polyprenylphenol <=> 2-Polyprenyl-6-hydroxyphenol. 2-Polyprenylphenol + NADPH + H+ + Oxygen <=> 2-Polyprenyl-6-hydroxyphenol + NADP+ + H2O (R08768, EC 1.14.13.240). Catalysed by 2-polyprenylphenol 6-hydroxylase: visC (FTV_1165).
Step 5: 2-Polyprenyl-6-hydroxyphenol <=> 2-Polyprenyl-6-methoxyphenol. 2-Polyprenyl-6-hydroxyphenol + S-Adenosyl-L-methionine <=> 2-Polyprenyl-6-methoxyphenol + S-Adenosyl-L-homocysteine (R08769, EC 2.1.1.222). Catalysed by 2-polyprenyl-6-hydroxyphenyl methylase / 3-demethylubiquinone-9 3-methyltransferase: ubiG (FTV_1516).
Step 6: 2-Polyprenyl-6-methoxyphenol <=> 2-Methoxy-6-all-trans-polyprenyl-1,4-benzoquinol. 2-Polyprenyl-6-methoxyphenol + Oxygen <=> 2-Methoxy-6-all-trans-polyprenyl-1,4-benzoquinol + H2O (R12658, EC 1.14.13.-). Catalysed by 2-octaprenyl-6-methoxyphenol hydroxylase: ubiH (FTV_1166).
Step 7: 2-Methoxy-6-all-trans-polyprenyl-1,4-benzoquinol <=> 5-Methoxy-2-methyl-3-(all-trans-polyprenyl)benzene-1,4-diol. S-Adenosyl-L-methionine + 2-Methoxy-6-all-trans-polyprenyl-1,4-benzoquinol <=> S-Adenosyl-L-homocysteine + 5-Methoxy-2-methyl-3-(all-trans-polyprenyl)benzene-1,4-diol (R09737, EC 2.1.1.201). Catalysed by demethylmenaquinone methyltransferase / 2-methoxy-6-polyprenyl-1,4-benzoquinol methylase: ubiE (FTV_1239).
Step 8: 5-Methoxy-2-methyl-3-(all-trans-polyprenyl)benzene-1,4-diol <=> 3-Demethylubiquinol. 5-Methoxy-2-methyl-3-(all-trans-polyprenyl)benzene-1,4-diol + Reduced acceptor + Oxygen <=> 3-Demethylubiquinol + Acceptor + H2O (R12067, EC 1.14.99.60). Catalysed by 3-demethoxyubiquinol 3-hydroxylase: FTV_0500.
Step 9: 3-Demethylubiquinol <=> Ubiquinol. S-Adenosyl-L-methionine + 3-Demethylubiquinol <=> S-Adenosyl-L-homocysteine + Ubiquinol (R12657, EC 2.1.1.64). Catalysed by 2-polyprenyl-6-hydroxyphenyl methylase / 3-demethylubiquinone-9 3-methyltransferase: ubiG.

Reaction sequence 5 (genes listed for only part of it):
Step 1: D-Glyceraldehyde 3-phosphate + Pyruvate <=> 1-Deoxy-D-xylulose 5-phosphate. Pyruvate + D-Glyceraldehyde 3-phosphate <=> 1-Deoxy-D-xylulose 5-phosphate + CO2 (R05636, EC 2.2.1.7). Catalysed by 1-deoxy-D-xylulose-5-phosphate synthase: dxs (FTV_0974).
Step 2: 1-Deoxy-D-xylulose 5-phosphate <=> 2-C-Methyl-D-erythritol 4-phosphate. 2-C-Methyl-D-erythritol 4-phosphate + NADP+ <=> 1-Deoxy-D-xylulose 5-phosphate + NADPH + H+ (R05688, EC 1.1.1.267). Catalysed by 1-deoxy-D-xylulose-5-phosphate reductoisomerase: dxr (FTV_1502).
Step 3: 2-C-Methyl-D-erythritol 4-phosphate <=> 4-(Cytidine 5'-diphospho)-2-C-methyl-D-erythritol. 2-C-Methyl-D-erythritol 4-phosphate + CTP <=> 4-(Cytidine 5'-diphospho)-2-C-methyl-D-erythritol + Diphosphate (R05633, EC 2.7.7.60). Catalysed by 2-C-methyl-D-erythritol 4-phosphate cytidylyltransferase: ispD (FTV_0669).
Step 4: 4-(Cytidine 5'-diphospho)-2-C-methyl-D-erythritol <=> 2-Phospho-4-(cytidine 5'-diphospho)-2-C-methyl-D-erythritol. 4-(Cytidine 5'-diphospho)-2-C-methyl-D-erythritol + ATP <=> 2-Phospho-4-(cytidine 5'-diphospho)-2-C-methyl-D-erythritol + ADP (R05634, EC 2.7.1.148). Catalysed by 4-diphosphocytidyl-2-C-methyl-D-erythritol kinase: ipk (FTV_0253).
Step 5: 2-Phospho-4-(cytidine 5'-diphospho)-2-C-methyl-D-erythritol <=> 2-C-Methyl-D-erythritol 2,4-cyclodiphosphate. 2-Phospho-4-(cytidine 5'-diphospho)-2-C-methyl-D-erythritol <=> 2-C-Methyl-D-erythritol 2,4-cyclodiphosphate + CMP (R05637, EC 4.6.1.12). Catalysed by 2-C-methyl-D-erythritol 2,4-cyclodiphosphate synthase: ispF (FTV_1078).
Step 6: 2-C-Methyl-D-erythritol 2,4-cyclodiphosphate <=> 1-Hydroxy-2-methyl-2-butenyl 4-diphosphate. 2-C-Methyl-D-erythritol 2,4-cyclodiphosphate + 2 Reduced ferredoxin <=> 1-Hydroxy-2-methyl-2-butenyl 4-diphosphate + H2O + 2 Oxidized ferredoxin (R08689, EC 1.17.7.1). Catalysed by (E)-4-hydroxy-3-methylbut-2-enyl-diphosphate synthase: ispG (FTV_0567). Alternatively: 1-Hydroxy-2-methyl-2-butenyl 4-diphosphate + H2O + Oxidized flavodoxin <=> 2-C-Methyl-D-erythritol 2,4-cyclodiphosphate + Reduced flavodoxin (R10859, EC 1.17.7.3). Catalysed by (E)-4-hydroxy-3-methylbut-2-enyl-diphosphate synthase: ispG.
Step 7: 1-Hydroxy-2-methyl-2-butenyl 4-diphosphate <=> Isopentenyl diphosphate. 1-Hydroxy-2-methyl-2-butenyl 4-diphosphate + 2 Reduced ferredoxin + 2 H+ <=> Isopentenyl diphosphate + 2 Oxidized ferredoxin + H2O (R05884, EC 1.17.7.4). Catalysed by 4-hydroxy-3-methylbut-2-en-1-yl diphosphate reductase: ispH (FTV_0787).
Step 8: Isopentenyl diphosphate <=> Dimethylallyl diphosphate. Reaction R01123. No gene is listed for this step.

Reaction sequence 6 (genes listed for only part of it):
Step 1: Pyruvate <=> (S)-2-Acetolactate. (S)-2-Acetolactate + CO2 <=> 2 Pyruvate (R00226, EC 2.2.1.6). Catalysed by acetolactate synthase I/III small subunit: ilvH (FTV_0602).
Step 2: (S)-2-Acetolactate <=> 3-Hydroxy-3-methyl-2-oxobutanoic acid. Reaction R05071. No gene is listed for this step.
Step 3: 3-Hydroxy-3-methyl-2-oxobutanoic acid <=> (R)-2,3-Dihydroxy-3-methylbutanoate. Reaction R04440. No gene is listed for this step.
Step 4: (R)-2,3-Dihydroxy-3-methylbutanoate <=> 3-Methyl-2-oxobutanoic acid. (R)-2,3-Dihydroxy-3-methylbutanoate <=> 3-Methyl-2-oxobutanoic acid + H2O (R04441, EC 4.2.1.9). Catalysed by dihydroxy-acid dehydratase: ilvD (FTV_0600).
Step 5: 3-Methyl-2-oxobutanoic acid <=> L-Valine. L-Valine + 2-Oxoglutarate <=> 3-Methyl-2-oxobutanoic acid + L-Glutamate (R01214, EC 2.6.1.42). Catalysed by branched-chain amino acid aminotransferase: ilvE (FTV_0234).
Step 6: New starting compound: 2-Oxobutanoate <=> (S)-2-Aceto-2-hydroxybutanoate. Pyruvate + 2-Oxobutanoate <=> (S)-2-Aceto-2-hydroxybutanoate + CO2 (R08648, EC 2.2.1.6). Catalysed by acetolactate synthase I/III small subunit: ilvH.
Step 7: (S)-2-Aceto-2-hydroxybutanoate <=> (R)-3-Hydroxy-3-methyl-2-oxopentanoate. Reaction R05069. No gene is listed for this step.
Step 8: (R)-3-Hydroxy-3-methyl-2-oxopentanoate <=> (R)-2,3-Dihydroxy-3-methylpentanoate. Reaction R05068. No gene is listed for this step.
Step 9: (R)-2,3-Dihydroxy-3-methylpentanoate <=> (S)-3-Methyl-2-oxopentanoic acid. (R)-2,3-Dihydroxy-3-methylpentanoate <=> (S)-3-Methyl-2-oxopentanoic acid + H2O (R05070, EC 4.2.1.9). Catalysed by dihydroxy-acid dehydratase: ilvD.
Step 10: (S)-3-Methyl-2-oxopentanoic acid <=> L-Isoleucine. L-Isoleucine + 2-Oxoglutarate <=> (S)-3-Methyl-2-oxopentanoic acid + L-Glutamate (R02199, EC 2.6.1.42). Catalysed by branched-chain amino acid aminotransferase: ilvE.

Reaction sequence 7 (genes listed for only part of it):
Step 1: Chorismate <=> Anthranilate. Chorismate + Ammonia <=> Anthranilate + Pyruvate + H2O (R00985, EC 4.1.3.27). Catalysed by anthranilate synthase component I: trpE (FTV_1714); anthranilate synthase component II: trpG2 (FTV_0900). Alternatively: Chorismate + L-Glutamine <=> Anthranilate + Pyruvate + L-Glutamate (R00986, EC 4.1.3.27). Catalysed by anthranilate synthase component I: trpE; anthranilate synthase component II: trpG2.
Step 2: Anthranilate <=> N-(5-Phospho-D-ribosyl)anthranilate. Reaction R01073. No gene is listed for this step.
Step 3: N-(5-Phospho-D-ribosyl)anthranilate <=> 1-(2-Carboxyphenylamino)-1-deoxy-D-ribulose 5-phosphate (R03509, EC 5.3.1.24). Catalysed by indole-3-glycerol phosphate synthase / phosphoribosylanthranilate isomerase: trpC (FTV_1707).
Step 4: 1-(2-Carboxyphenylamino)-1-deoxy-D-ribulose 5-phosphate <=> Indoleglycerol phosphate. 1-(2-Carboxyphenylamino)-1-deoxy-D-ribulose 5-phosphate <=> Indoleglycerol phosphate + CO2 + H2O (R03508, EC 4.1.1.48). Catalysed by indole-3-glycerol phosphate synthase / phosphoribosylanthranilate isomerase: trpC.
Step 5: Indoleglycerol phosphate <=> L-Tryptophan. L-Serine + Indoleglycerol phosphate <=> L-Tryptophan + D-Glyceraldehyde 3-phosphate + H2O (R02722, EC 4.2.1.20). Catalysed by tryptophan synthase alpha chain: trpA (FTV_1688); tryptophan synthase beta chain: trpB (FTV_1689).

Reaction sequence 8:
Step 1: L-Valine <=> 3-Methyl-2-oxobutanoic acid. Reaction R01214 (ilvE), as in step 5 of reaction sequence 6.
Step 2: 3-Methyl-2-oxobutanoic acid <=> 2-Dehydropantoate. 5,10-Methylenetetrahydrofolate + 3-Methyl-2-oxobutanoic acid + H2O <=> Tetrahydrofolate + 2-Dehydropantoate (R01226, EC 2.1.2.11). Catalysed by 3-methyl-2-oxobutanoate hydroxymethyltransferase: panB (FTV_1328).
Step 3: 2-Dehydropantoate <=> (R)-Pantoate. (R)-Pantoate + NADP+ <=> 2-Dehydropantoate + NADPH + H+ (R02472, EC 1.1.1.169). Catalysed by 2-dehydropantoate 2-reductase: FTV_1327.
Step 4: New starting compound: L-Aspartate <=> beta-Alanine. L-Aspartate <=> beta-Alanine + CO2 (R00489, EC 4.1.1.11, 4.1.1.15). Catalysed by aspartate 1-decarboxylase: panD (FTV_1330); glutamate decarboxylase: gad (FTV_1640).
Step 5: (R)-Pantoate + beta-Alanine <=> Pantothenate. ATP + (R)-Pantoate + beta-Alanine <=> AMP + Diphosphate + Pantothenate (R02473, EC 6.3.2.1). Catalysed by pantoate--beta-alanine ligase: panC (FTV_1329).

Reaction sequence 9 (genes listed for only part of it):
Step 1: Acetyl-CoA + Oxaloacetate <=> Citrate. Citrate + CoA <=> Acetyl-CoA + H2O + Oxaloacetate (R00351, EC 2.3.3.1). Catalysed by citrate synthase: gltA (FTV_0067).
Step 2: Citrate <=> cis-Aconitate. Citrate <=> cis-Aconitate + H2O (R01325, EC 4.2.1.3). Catalysed by aconitate hydratase: acnA (FTV_0083).
Step 3: cis-Aconitate <=> Isocitrate. Isocitrate <=> cis-Aconitate + H2O (R01900, EC 4.2.1.3). Catalysed by aconitate hydratase: acnA.
Step 4: Isocitrate <=> Glyoxylate. Reaction R00479. No gene is listed for this step.
Step 5: Acetyl-CoA + Glyoxylate => (S)-Malate. Reaction R00472 or R00473 then R10612. No gene is listed for this step.
Step 6: (S)-Malate <=> Oxaloacetate. (S)-Malate + NAD+ <=> Oxaloacetate + NADH + H+ (R00342, EC 1.1.1.37). Catalysed by malate dehydrogenase: mdh (FTV_0498).

Reaction sequence 10:
Step 1: Chorismate <=> Prephenate (R01715, EC 5.4.99.5). Catalysed by chorismate mutase: FTV_1570; chorismate mutase: aroQ (FTV_0788).
Step 2: Prephenate <=> Phenylpyruvate. Prephenate <=> Phenylpyruvate + H2O + CO2 (R01373, EC 4.2.1.51). Catalysed by prephenate dehydratase: pheA (FTV_0536).
Step 3: Phenylpyruvate <=> L-Phenylalanine. L-Phenylalanine + 2-Oxoglutarate <=> Phenylpyruvate + L-Glutamate (R00694, EC 2.6.1.1). Catalysed by aspartate aminotransferase: aspC1 (FTV_0839), aspC2 (FTV_1114).

Reaction sequence 11 (genes listed for only part of it):
Step 1: Dimethylallyl diphosphate + Isopentenyl diphosphate <=> Geranyl diphosphate. Dimethylallyl diphosphate + Isopentenyl diphosphate <=> Diphosphate + Geranyl diphosphate (R01658, EC 2.5.1.1). Catalysed by farnesyl diphosphate synthase: ispA (FTV_1490).
Step 2: Geranyl diphosphate + Isopentenyl diphosphate <=> trans,trans-Farnesyl diphosphate. Geranyl diphosphate + Isopentenyl diphosphate <=> Diphosphate + trans,trans-Farnesyl diphosphate (R02003, EC 2.5.1.10). Catalysed by farnesyl diphosphate synthase: ispA.
Step 3: trans,trans-Farnesyl diphosphate + Isopentenyl diphosphate <=> Geranylgeranyl diphosphate. Reaction R02061. No gene is listed for this step.

Reaction sequence 12 (genes listed for only part of it):
Step 1: D-Glucose 1-phosphate <=> dTDP-glucose. dTTP + D-Glucose 1-phosphate <=> Diphosphate + dTDP-glucose (R02328, EC 2.7.7.24). Catalysed by glucose-1-phosphate thymidylyltransferase: wbtL (FTV_1385).
Step 2: dTDP-glucose <=> dTDP-4-oxo-6-deoxy-D-glucose. dTDP-glucose <=> dTDP-4-oxo-6-deoxy-D-glucose + H2O (R06513, EC 4.2.1.46). Catalysed by dTDP-glucose 4,6-dehydratase: wbtM (FTV_1384).
Step 3: dTDP-4-oxo-6-deoxy-D-glucose <=> dTDP-4-dehydro-beta-L-rhamnose. Reaction R06514. No gene is listed for this step.
Step 4: dTDP-4-dehydro-beta-L-rhamnose <=> dTDP-L-rhamnose. Reaction R02777. No gene is listed for this step.

Further reactions:
3-Oxo-OPC8-CoA <=> OPC6-CoA. OPC6-CoA + Acetyl-CoA <=> CoA + 3-Oxo-OPC8-CoA (R07891, EC 2.3.1.16). Catalysed by acetyl-CoA acyltransferase: fadA (FTV_1461).
3-Oxo-OPC6-CoA <=> OPC4-CoA. OPC4-CoA + Acetyl-CoA <=> CoA + 3-Oxo-OPC6-CoA (R07895, EC 2.3.1.16). Catalysed by acetyl-CoA acyltransferase: fadA.
3-Oxo-OPC4-CoA <=> (+)-7-Isojasmonic acid CoA. (+)-7-Isojasmonic acid CoA + Acetyl-CoA <=> CoA + 3-Oxo-OPC4-CoA (R07899, EC 2.3.1.16). Catalysed by acetyl-CoA acyltransferase: fadA.
Acetyl-CoA <=> Acetoacetyl-CoA. 2 Acetyl-CoA <=> CoA + Acetoacetyl-CoA (R00238, EC 2.3.1.16). Catalysed by acetyl-CoA acyltransferase: fadA.
2-Phosphoglycolate <=> Glycolate. 2-Phosphoglycolate + H2O <=> Glycolate + Orthophosphate (R01334, EC 3.1.3.18). Catalysed by phosphoglycolate phosphatase: gph (FTV_0458).
Glycine <=> L-Serine. 5,10-Methylenetetrahydrofolate + Glycine + H2O <=> Tetrahydrofolate + L-Serine (R00945, EC 2.1.2.1). Catalysed by glycine hydroxymethyltransferase: glyA (FTV_1188).
Glycine <=> Ammonia. Glycine + Tetrahydrofolate + NAD+ <=> 5,10-Methylenetetrahydrofolate + Ammonia + CO2 + NADH + H+ (R01221, EC 1.4.1.27). Catalysed by glycine cleavage system P protein (glycine dehydrogenase) subunit 1: gcvP1 (FTV_0379); glycine cleavage system P protein (glycine dehydrogenase) subunit 2: gcvP2 (FTV_0380); dihydrolipoyl dehydrogenase: lpd (FTV_1414); glycine cleavage system T protein (aminomethyltransferase): gcvT (FTV_0377); glycine cleavage system H protein: gcvH1 (FTV_0378), gcvH2 (FTV_0768).
Demethylmenaquinol <=> Menaquinol. Demethylmenaquinol + S-Adenosyl-L-methionine <=> Menaquinol + S-Adenosyl-L-homocysteine (R09736, EC 2.1.1.163). Catalysed by demethylmenaquinone methyltransferase / 2-methoxy-6-polyprenyl-1,4-benzoquinol methylase: ubiE.
D-Mannose 6-phosphate <=> D-Mannose 1-phosphate (R01818, EC 5.4.2.8). Catalysed by phosphomannomutase: manB (FTV_1382).
D-Mannose 1-phosphate <=> GDP-mannose. GTP + D-Mannose 1-phosphate <=> Diphosphate + GDP-mannose (R00885, EC 2.7.7.13). Catalysed by mannose-1-phosphate guanylyltransferase: manC (FTV_1383).
Anthraniloyl-CoA <=> 2-Methylquinolin-4-ol. Anthraniloyl-CoA + 2 Malonyl-CoA <=> 2-Methylquinolin-4-ol + 3 CO2 + 3 CoA (R12049, EC 2.3.1.-). Catalysed by acyl carrier protein: acpP (FTV_1316).
Indoleglycerol phosphate <=> Indole. Indoleglycerol phosphate <=> Indole + D-Glyceraldehyde 3-phosphate (R02340, EC 4.2.1.20). Catalysed by tryptophan synthase alpha chain: trpA; tryptophan synthase beta chain: trpB.
L-Methionine <=> S-Adenosyl-L-methionine. Orthophosphate + Diphosphate + S-Adenosyl-L-methionine <=> ATP + L-Methionine + H2O (R00177, EC 2.5.1.6). Catalysed by S-adenosylmethionine synthetase: metK (FTV_0140).
4-Phospho-L-aspartate <=> L-Aspartate 4-semialdehyde. L-Aspartate 4-semialdehyde + Orthophosphate + NADP+ <=> 4-Phospho-L-aspartate + NADPH + H+ (R02291, EC 1.2.1.11). Catalysed by aspartate-semialdehyde dehydrogenase: asd (FTV_0394).
meso-2,6-Diaminoheptanedioate <=> L-Lysine. meso-2,6-Diaminoheptanedioate <=> L-Lysine + CO2 (R00451, EC 4.1.1.20). Catalysed by diaminopimelate decarboxylase: lysA1 (FTV_0024).
ADP-glucose <=> Amylose. ADP-glucose + Amylose <=> ADP + Amylose (R02421, EC 2.4.1.21). Catalysed by starch synthase: glgA (FTV_0386).
Amylose <=> Starch (R02110, EC 2.4.1.18). Catalysed by 1,4-alpha-glucan branching enzyme: glgB (FTV_0383).
Ammonia <=> L-Glutamine. ATP + L-Glutamate + Ammonia <=> ADP + Orthophosphate + L-Glutamine (R00253, EC 6.3.1.2). Catalysed by glutamine synthetase: glnA (FTV_0185).
L-Glutamine <=> Carbamoyl phosphate. 2 ATP + L-Glutamine + HCO3- + H2O <=> 2 ADP + Orthophosphate + L-Glutamate + Carbamoyl phosphate (R00575, EC 6.3.5.5). Catalysed by carbamoyl-phosphate synthase large subunit: carB (FTV_1584); carbamoyl-phosphate synthase small subunit: carA (FTV_1583).
O-Phospho-L-homoserine <=> L-Threonine. O-Phospho-L-homoserine + H2O <=> L-Threonine + Orthophosphate (R01466, EC 4.2.3.1). Catalysed by threonine synthase: thrC1 (FTV_0397).
3-Methyl-2-oxobutanoic acid + Acetyl-CoA <=> alpha-Isopropylmalate. alpha-Isopropylmalate + CoA <=> Acetyl-CoA + 3-Methyl-2-oxobutanoic acid + H2O (R01213, EC 2.3.3.13). Catalysed by 2-isopropylmalate synthase: leuA (FTV_0235).
L-Arogenate <=> L-Phenylalanine. L-Arogenate <=> L-Phenylalanine + H2O + CO2 (R00691, EC 4.2.1.51). Catalysed by prephenate dehydratase: pheA.
L-Lysine <=> Cadaverine. L-Lysine <=> Cadaverine + CO2 (R00462, EC 4.1.1.18). Catalysed by lysine decarboxylase: cadA (FTV_0376).
L-Glutamate + L-Cysteine => gamma-L-Glutamyl-L-cysteine. ATP + L-Glutamate + L-Cysteine <=> ADP + Orthophosphate + gamma-L-Glutamyl-L-cysteine (R00894, EC 6.3.2.2). Catalysed by glutamate---cysteine ligase: gshA (FTV_0340).
trans,trans-Farnesyl diphosphate <=> di-trans,poly-cis-Undecaprenyl diphosphate. trans,trans-Farnesyl diphosphate + 8 Isopentenyl diphosphate <=> di-trans,poly-cis-Undecaprenyl diphosphate + 8 Diphosphate (R06447, EC 2.5.1.31). Catalysed by undecaprenyl diphosphate synthase: uppS (FTV_0295).
trans,trans-Farnesyl diphosphate <=> all-trans-Octaprenyl diphosphate. trans,trans-Farnesyl diphosphate + 5 Isopentenyl diphosphate <=> all-trans-Octaprenyl diphosphate + 5 Diphosphate (R09248, EC 2.5.1.90). Catalysed by octaprenyl-diphosphate synthase: ispB (FTV_1000).
Acyl-carrier protein + Malonyl-CoA <=> Malonyl-[acyl-carrier protein]. Malonyl-CoA + Acyl-carrier protein <=> CoA + Malonyl-[acyl-carrier protein] (R01626, EC 2.3.1.39). Catalysed by [acyl-carrier-protein] S-malonyltransferase: FTV_1314.
Acetyl-CoA <=> Malonyl-CoA. ATP + Acetyl-CoA + HCO3- <=> ADP + Orthophosphate + Malonyl-CoA (R00742, EC 6.4.1.2). Catalysed by acetyl-CoA carboxylase, biotin carboxylase subunit: accC (FTV_0440); acetyl-CoA carboxylase carboxyl transferase subunit alpha: accA (FTV_1429); acetyl-CoA carboxylase carboxyl transferase subunit beta: accD (FTV_0345); acetyl-CoA carboxylase biotin carboxyl carrier protein: accB (FTV_0439).

This pathway is Biosynthesis of secondary metabolites - Francisella tularensis subsp. tularensis TI0902.
KEGG pathway ftt01110
Class: Pathway map
